One subsystem of The Consensus Genome-Scale Metabolic Model of Yeast (hongzhonglu/digital_cell_course), a genome-scale metabolic model of Saccharomyces cerevisiae S288C: 72 reactions and 3 genes.

1. laurate transport, cytoplasm-ER membrane
   laurate [cytoplasm] <=> laurate [endoplasmic reticulum membrane]

2. myristate transport, cytoplasm-ER membrane
   myristate [cytoplasm] <=> myristate [endoplasmic reticulum membrane]

3. palmitate transport, cytoplasm-ER membrane
   palmitate [cytoplasm] <=> palmitate [endoplasmic reticulum membrane]

4. palmitoleate transport, cytoplasm-ER membrane
   palmitoleate [cytoplasm] <=> palmitoleate [endoplasmic reticulum membrane]

5. stearate transport, cytoplasm-ER membrane
   stearate [cytoplasm] <=> stearate [endoplasmic reticulum membrane]

6. oleate transport, cytoplasm-ER membrane
   oleate [cytoplasm] <=> oleate [endoplasmic reticulum membrane]

7. malonyl-CoA transport, cytoplasm-ER membrane
   malonyl-CoA [cytoplasm] <=> malonyl-CoA [endoplasmic reticulum membrane]

8. lauroyl-CoA transport, cytoplasm-ER membrane
   lauroyl-CoA [cytoplasm] <=> lauroyl-CoA [endoplasmic reticulum membrane]

9. myristoyl-CoA transport, cytoplasm-ER membrane
   myristoyl-CoA [cytoplasm] <=> myristoyl-CoA [endoplasmic reticulum membrane]

10. palmitoyl-CoA transport, cytoplasm-ER membrane
   palmitoyl-CoA [cytoplasm] <=> palmitoyl-CoA [endoplasmic reticulum membrane]

11. palmitoleoyl-CoA transport, cytoplasm-ER membrane
   palmitoleoyl-CoA(4-) [cytoplasm] <=> palmitoleoyl-CoA(4-) [endoplasmic reticulum membrane]

12. stearoyl-CoA transport, cytoplasm-ER membrane
   stearoyl-CoA [cytoplasm] <=> stearoyl-CoA [endoplasmic reticulum membrane]

13. oleoyl-CoA transport, cytoplasm-ER membrane
   oleoyl-CoA [cytoplasm] <=> oleoyl-CoA [endoplasmic reticulum membrane]

14. icosanoyl-CoA transport, cytoplasm-ER membrane
   icosanoyl-CoA [cytoplasm] <=> icosanoyl-CoA [endoplasmic reticulum membrane]

15. docosanoyl-CoA transport, cytoplasm-ER membrane
   docosanoyl-CoA [cytoplasm] <=> docosanoyl-CoA [endoplasmic reticulum membrane]

16. tetracosanoyl-CoA transport, cytoplasm-ER membrane
   tetracosanoyl-CoA [cytoplasm] <=> tetracosanoyl-CoA [endoplasmic reticulum membrane]

17. hexacosanoyl-CoA transport, cytoplasm-ER membrane
   hexacosanoyl-CoA [cytoplasm] <=> hexacosanoyl-CoA [endoplasmic reticulum membrane]

18. H+ transport, cytoplasm-ER membrane
   H+ [cytoplasm] <=> H+ [endoplasmic reticulum membrane]

19. H2O transport, cytoplasm-ER membrane
   H2O [cytoplasm] <=> H2O [endoplasmic reticulum membrane]
   Genes: AQY2 [YLL052C] or AQY1 [YPR192W]

20. CO2 transport, cytoplasm-ER membrane
   CO2 [cytoplasm] <=> CO2 [endoplasmic reticulum membrane]

21. coenzyme A transport, cytoplasm-ER membrane
   CoA [cytoplasm] <=> CoA [endoplasmic reticulum membrane]

22. NADPH transport, cytoplasm-ER membrane
   NADPH [cytoplasm] <=> NADPH [endoplasmic reticulum membrane]

23. NADP(+) transport, cytoplasm-ER membrane
   NADP(+) [cytoplasm] <=> NADP(+) [endoplasmic reticulum membrane]

24. O2 transport, cytoplasm-ER membrane
   oxygen [cytoplasm] <=> oxygen [endoplasmic reticulum membrane]

25. NADH transport, cytoplasm-ER membrane
   NADH [cytoplasm] <=> NADH [endoplasmic reticulum membrane]

26. NAD transport, cytoplasm-ER membrane
   NAD [cytoplasm] <=> NAD [endoplasmic reticulum membrane]

27. glycerol 3-phosphate transport, cytoplasm-ER membrane
   glycerol 3-phosphate [cytoplasm] <=> glycerol 3-phosphate [endoplasmic reticulum membrane]

28. dihydroxyacetone phosphate transport, cytoplasm-ER membrane
   dihydroxyacetone phosphate [cytoplasm] <=> dihydroxyacetone phosphate [endoplasmic reticulum membrane]

29. diphosphate transport, cytoplasm-ER membrane
   diphosphate [cytoplasm] <=> diphosphate [endoplasmic reticulum membrane]

30. phosphate transport, cytoplasm-ER membrane
   phosphate [cytoplasm] <=> phosphate [endoplasmic reticulum membrane]

31. CTP transport, cytoplasm-ER membrane
   CTP [cytoplasm] <=> CTP [endoplasmic reticulum membrane]

32. CDP transport, cytoplasm-ER membrane
   CDP [cytoplasm] <=> CDP [endoplasmic reticulum membrane]

33. CMP transport, cytoplasm-ER membrane
   CMP [cytoplasm] <=> CMP [endoplasmic reticulum membrane]

34. CDP-ethanolamine transport, cytoplasm-ER membrane
   CDP-ethanolamine [cytoplasm] <=> CDP-ethanolamine [endoplasmic reticulum membrane]

35. CDP-choline transport, cytoplasm-ER membrane
   CDP-choline [cytoplasm] <=> CDP-choline [endoplasmic reticulum membrane]

36. ATP transport, cytoplasm-ER membrane
   ATP [cytoplasm] <=> ATP [endoplasmic reticulum membrane]

37. AMP transport, cytoplasm-ER membrane
   AMP [cytoplasm] <=> AMP [endoplasmic reticulum membrane]

38. L-serine transport, cytoplasm-ER membrane
   L-serine [cytoplasm] <=> L-serine [endoplasmic reticulum membrane]
   Genes: GAP1 [YKR039W]

39. myo-inositol transport, cytoplasm-ER membrane
   myo-inositol [cytoplasm] <=> myo-inositol [endoplasmic reticulum membrane]

40. S-adenosyl-L-methionine transport, cytoplasm-ER membrane
   S-adenosyl-L-methionine [cytoplasm] <=> S-adenosyl-L-methionine [endoplasmic reticulum membrane]

41. S-adenosyl-L-homocysteine transport, cytoplasm-ER membrane
   S-adenosyl-L-homocysteine [cytoplasm] <=> S-adenosyl-L-homocysteine [endoplasmic reticulum membrane]

42. episterol transport, cytoplasm-ER membrane
   episterol [cytoplasm] <=> episterol [endoplasmic reticulum membrane]

43. fecosterol transport, cytoplasm-ER membrane
   fecosterol [cytoplasm] <=> fecosterol [endoplasmic reticulum membrane]

44. lanosterol transport, cytoplasm-ER membrane
   lanosterol [cytoplasm] <=> lanosterol [endoplasmic reticulum membrane]

45. ergosterol transport, cytoplasm-ER membrane
   ergosterol [cytoplasm] <=> ergosterol [endoplasmic reticulum membrane]

46. zymosterol transport, cytoplasm-ER membrane
   zymosterol [cytoplasm] <=> zymosterol [endoplasmic reticulum membrane]

47. diglyceride (1-16:0, 2-16:1) transport, cytoplasm-ER membrane
   diglyceride (1-16:0, 2-16:1) [cytoplasm] <=> diglyceride (1-16:0, 2-16:1) [endoplasmic reticulum membrane]

48. diglyceride (1-16:1, 2-16:1) transport, cytoplasm-ER membrane
   diglyceride (1-16:1, 2-16:1) [cytoplasm] <=> diglyceride (1-16:1, 2-16:1) [endoplasmic reticulum membrane]

49. diglyceride (1-18:0, 2-16:1) transport, cytoplasm-ER membrane
   diglyceride (1-18:0, 2-16:1) [cytoplasm] <=> diglyceride (1-18:0, 2-16:1) [endoplasmic reticulum membrane]

50. diglyceride (1-18:1, 2-16:1) transport, cytoplasm-ER membrane
   diglyceride (1-18:1, 2-16:1) [cytoplasm] <=> diglyceride (1-18:1, 2-16:1) [endoplasmic reticulum membrane]

51. diglyceride (1-16:0, 2-18:1) transport, cytoplasm-ER membrane
   diglyceride (1-16:0, 2-18:1) [cytoplasm] <=> diglyceride (1-16:0, 2-18:1) [endoplasmic reticulum membrane]

52. diglyceride (1-16:1, 2-18:1) transport, cytoplasm-ER membrane
   diglyceride (1-16:1, 2-18:1) [cytoplasm] <=> diglyceride (1-16:1, 2-18:1) [endoplasmic reticulum membrane]

53. diglyceride (1-18:0, 2-18:1) transport, cytoplasm-ER membrane
   diglyceride (1-18:0, 2-18:1) [cytoplasm] <=> diglyceride (1-18:0, 2-18:1) [endoplasmic reticulum membrane]

54. diglyceride (1-18:1, 2-18:1) transport, cytoplasm-ER membrane
   diglyceride (1-18:1, 2-18:1) [cytoplasm] <=> diglyceride (1-18:1, 2-18:1) [endoplasmic reticulum membrane]

55. 1-phosphatidyl-1D-myo-inositol (1-16:0, 2-16:1) transport, cytoplasm-ER membrane
   1-phosphatidyl-1D-myo-inositol (1-16:0, 2-16:1) [cytoplasm] <=> 1-phosphatidyl-1D-myo-inositol (1-16:0, 2-16:1) [endoplasmic reticulum membrane]

56. 1-phosphatidyl-1D-myo-inositol (1-16:1, 2-16:1) transport, cytoplasm-ER membrane
   1-phosphatidyl-1D-myo-inositol (1-16:1, 2-16:1) [cytoplasm] <=> 1-phosphatidyl-1D-myo-inositol (1-16:1, 2-16:1) [endoplasmic reticulum membrane]

57. 1-phosphatidyl-1D-myo-inositol (1-18:0, 2-16:1) transport, cytoplasm-ER membrane
   1-phosphatidyl-1D-myo-inositol (1-18:0, 2-16:1) [cytoplasm] <=> 1-phosphatidyl-1D-myo-inositol (1-18:0, 2-16:1) [endoplasmic reticulum membrane]

58. 1-phosphatidyl-1D-myo-inositol (1-18:1, 2-16:1) transport, cytoplasm-ER membrane
   1-phosphatidyl-1D-myo-inositol (1-18:1, 2-16:1) [cytoplasm] <=> 1-phosphatidyl-1D-myo-inositol (1-18:1, 2-16:1) [endoplasmic reticulum membrane]

59. 1-phosphatidyl-1D-myo-inositol (1-16:0, 2-18:1) transport, cytoplasm-ER membrane
   1-phosphatidyl-1D-myo-inositol (1-16:0, 2-18:1) [cytoplasm] <=> 1-phosphatidyl-1D-myo-inositol (1-16:0, 2-18:1) [endoplasmic reticulum membrane]

60. 1-phosphatidyl-1D-myo-inositol (1-16:1, 2-18:1) transport, cytoplasm-ER membrane
   1-phosphatidyl-1D-myo-inositol (1-16:1, 2-18:1) [cytoplasm] <=> 1-phosphatidyl-1D-myo-inositol (1-16:1, 2-18:1) [endoplasmic reticulum membrane]

61. 1-phosphatidyl-1D-myo-inositol (1-18:0, 2-18:1) transport, cytoplasm-ER membrane
   1-phosphatidyl-1D-myo-inositol (1-18:0, 2-18:1) [cytoplasm] <=> 1-phosphatidyl-1D-myo-inositol (1-18:0, 2-18:1) [endoplasmic reticulum membrane]

62. 1-phosphatidyl-1D-myo-inositol (1-18:1, 2-18:1) transport, cytoplasm-ER membrane
   1-phosphatidyl-1D-myo-inositol (1-18:1, 2-18:1) [cytoplasm] <=> 1-phosphatidyl-1D-myo-inositol (1-18:1, 2-18:1) [endoplasmic reticulum membrane]

63. sn-glycero-3-phosphocholine transport, ER membrane-cytoplasm
   sn-glycero-3-phosphocholine [endoplasmic reticulum membrane] <=> sn-glycero-3-phosphocholine [cytoplasm]

64. ergosterol ester transport, ER membrane-cytoplasm
   ergosterol ester backbone [endoplasmic reticulum membrane] <=> ergosterol ester backbone [cytoplasm]
   Note: pseudo-reaction part of the SLIMEr formalism (PR #112); units in mg/gDWh

65. phosphatidyl-L-serine transport, ER membrane-cytoplasm
   phosphatidyl-L-serine backbone [endoplasmic reticulum membrane] <=> phosphatidyl-L-serine backbone [cytoplasm]
   Note: pseudo-reaction part of the SLIMEr formalism (PR #112); units in mg/gDWh

66. phosphatidylcholine transport, ER membrane-cytoplasm
   phosphatidylcholine backbone [endoplasmic reticulum membrane] <=> phosphatidylcholine backbone [cytoplasm]
   Note: pseudo-reaction part of the SLIMEr formalism (PR #112); units in mg/gDWh

67. phosphatidylethanolamine transport, ER membrane-cytoplasm
   phosphatidylethanolamine backbone [endoplasmic reticulum membrane] <=> phosphatidylethanolamine backbone [cytoplasm]
   Note: pseudo-reaction part of the SLIMEr formalism (PR #112); units in mg/gDWh

68. triglyceride transport, ER membrane-cytoplasm
   triglyceride backbone [endoplasmic reticulum membrane] <=> triglyceride backbone [cytoplasm]
   Note: pseudo-reaction part of the SLIMEr formalism (PR #112); units in mg/gDWh

69. phosphatidate transport
   phosphatidate backbone [endoplasmic reticulum membrane] => phosphatidate backbone [cytoplasm]
   Note: pseudo-reaction part of the SLIMEr formalism (PR #112); units in mg/gDWh

70. diglyceride transport
   diglyceride backbone [endoplasmic reticulum membrane] => diglyceride backbone [cytoplasm]
   Note: pseudo-reaction part of the SLIMEr formalism (PR #112); units in mg/gDWh

71. sn-2-acyl-1-lysophosphatidylinositol transport
   sn-2-acyl-1-lysophosphatidylinositol backbone [endoplasmic reticulum membrane] => sn-2-acyl-1-lysophosphatidylinositol backbone [cytoplasm]
   Note: pseudo-reaction part of the SLIMEr formalism (PR #112); units in mg/gDWh

72. ATP transport, EC 2.7.4.6
   ATP [cytoplasm] + ADP [endoplasmic reticulum membrane] <=> ADP [cytoplasm] + ATP [endoplasmic reticulum membrane]
   Note: added after Gapfilling (PR #185); rhea:34999; unknown transporter

Subsystem: Transport [c, erm]